Pathway: Biosynthesis of amino acids - Bemisia tabaci (sweet potato whitefly)
KEGG pathway btab01230
Organism: Bemisia tabaci (sweet potato whitefly) (Eukaryotes > Animals > Insects > other Insecta)
Derived from the reference map by orthology, which does not show that the pathway is active here.
Class: Pathway map

This map presents a modular architecture of the biosynthesis pathways of twenty amino acids, which may be viewed as consisting of the core part and its extensions. The core part is the KEGG module for conversion of three-carbon compounds from glyceraldehyde-3P to pyruvate, together with the pathways around serine and glycine. This KEGG module is the most conserved one in the KEGG MODULE database and is found in almost all the completely sequenced genomes. The extensions are the pathways containing the reaction modules RM001, RM033, RM032, and RM002 for biosynthesis of branched-chain amino acids (left) and basic amino acids (bottom), and the pathways for biosynthesis of histidine and aromatic amino acids (top right). It is interesting to note that the so-called essential amino acids that cannot be synthesized in human and other organisms generally appear in these extensions. Furthermore, the bottom extension of basic amino acids appears to be most divergent containing multiple pathways for lysine biosynthesis and multiple gene sets for arginine biosynthesis.

[Glycolysis, core module involving three-carbon compounds (module M00002, complete in this genome)]
(1) Glycerone phosphate <=> D-Glyceraldehyde 3-phosphate. D-Glyceraldehyde 3-phosphate <=> Glycerone phosphate (R01015, EC 5.3.1.1). Catalysed by triosephosphate isomerase (TIM): Tpi (109031093).
(2) D-Glyceraldehyde 3-phosphate <=> 3-Phospho-D-glyceroyl phosphate. D-Glyceraldehyde 3-phosphate + Orthophosphate + NAD+ <=> 3-Phospho-D-glyceroyl phosphate + NADH + H+ (R01061, EC 1.2.1.12). Catalysed by glyceraldehyde 3-phosphate dehydrogenase (phosphorylating): 109042441.
(3) 3-Phospho-D-glyceroyl phosphate <=> 3-Phospho-D-glycerate. ATP + 3-Phospho-D-glycerate <=> ADP + 3-Phospho-D-glyceroyl phosphate (R01512, EC 2.7.2.3). Catalysed by phosphoglycerate kinase: Pgk (109032006).
(4) 3-Phospho-D-glycerate <=> 2-Phospho-D-glycerate. 2-Phospho-D-glycerate <=> 3-Phospho-D-glycerate (R01518, EC 5.4.2.11). Catalysed by 2,3-bisphosphoglycerate-dependent phosphoglycerate mutase: Pglym78 (109035417).
(5) 2-Phospho-D-glycerate <=> Phosphoenolpyruvate. 2-Phospho-D-glycerate <=> Phosphoenolpyruvate + H2O (R00658, EC 4.2.1.11). Catalysed by enolase 1/2/3: Eno (109035910).
(6) Phosphoenolpyruvate => Pyruvate. ATP + Pyruvate <=> ADP + Phosphoenolpyruvate (R00200, EC 2.7.1.40). Catalysed by pyruvate kinase: 109034212.

[Pentose phosphate pathway, non-oxidative phase, fructose-6P => ribose-5P (module M00007, complete in this genome)]
(1) D-Fructose 6-phosphate + D-Glyceraldehyde 3-phosphate <=> D-Erythrose 4-phosphate + D-Xylulose 5-phosphate (R01067, EC 2.2.1.1). Catalysed by transketolase: 109032197.
(2) D-Erythrose 4-phosphate + D-Fructose 6-phosphate <=> Sedoheptulose 7-phosphate + D-Glyceraldehyde 3-phosphate. Sedoheptulose 7-phosphate + D-Glyceraldehyde 3-phosphate <=> D-Erythrose 4-phosphate + D-Fructose 6-phosphate (R08575, EC 2.2.1.2). Catalysed by transaldolase: Taldo (109030994).
(3) Sedoheptulose 7-phosphate + D-Glyceraldehyde 3-phosphate <=> D-Ribose 5-phosphate + D-Xylulose 5-phosphate (R01641, EC 2.2.1.1). Catalysed by transketolase: 109032197.
(4) D-Xylulose 5-phosphate <=> D-Ribulose 5-phosphate. D-Ribulose 5-phosphate <=> D-Xylulose 5-phosphate (R01529, EC 5.1.3.1). Catalysed by ribulose-phosphate 3-epimerase: Rpe (109036106).
(5) D-Ribulose 5-phosphate <=> D-Ribose 5-phosphate. D-Ribose 5-phosphate <=> D-Ribulose 5-phosphate (R01056, EC 5.3.1.6). Catalysed by ribose 5-phosphate isomerase A: Rpi (109044779).

[Citrate cycle, first carbon oxidation, oxaloacetate => 2-oxoglutarate (module M00010, complete in this genome)]
(1) Oxaloacetate + Acetyl-CoA => Citrate. Citrate + CoA <=> Acetyl-CoA + H2O + Oxaloacetate (R00351, EC 2.3.3.1). Catalysed by citrate synthase: kdn (109031517).
(2) Citrate => Isocitrate. Citrate <=> cis-Aconitate + H2O (R01325, EC 4.2.1.3). Catalysed by aconitate hydratase: 109030362, 109044540. Then: Isocitrate <=> cis-Aconitate + H2O (R01900, EC 4.2.1.3). Catalysed by aconitate hydratase: 109030362, 109044540. Alternatively: Citrate <=> Isocitrate (R01324, EC 4.2.1.3). Catalysed by aconitate hydratase: 109030362, 109044540.
(3) Isocitrate => 2-Oxoglutarate. Isocitrate + NADP+ <=> Oxalosuccinate + NADPH + H+ (R01899, EC 1.1.1.42). Catalysed by isocitrate dehydrogenase: Idh (109030876), 109034397. Then: Oxalosuccinate <=> 2-Oxoglutarate + CO2 (R00268, EC 1.1.1.42). Catalysed by isocitrate dehydrogenase: Idh, 109034397. Alternatively: Isocitrate + NADP+ <=> 2-Oxoglutarate + CO2 + NADPH + H+ (R00267, EC 1.1.1.42). Catalysed by isocitrate dehydrogenase: Idh, 109034397. Alternatively: Isocitrate + NAD+ <=> 2-Oxoglutarate + CO2 + NADH + H+ (R00709, EC 1.1.1.41). Catalysed by isocitrate dehydrogenase (NAD+): Idh3g (109031750), Idh3a (109039597), Idh3b (109039914).

[Serine biosynthesis, glycerate-3P => serine (module M00020, complete in this genome)]
(1) 3-Phospho-D-glycerate <=> 3-Phosphonooxypyruvate. 3-Phospho-D-glycerate + NAD+ <=> 3-Phosphonooxypyruvate + NADH + H+ (R01513, EC 1.1.1.95). Catalysed by D-3-phosphoglycerate dehydrogenase / 2-oxoglutarate reductase: 109030168.
(2) 3-Phosphonooxypyruvate <=> O-Phospho-L-serine. O-Phospho-L-serine + 2-Oxoglutarate <=> 3-Phosphonooxypyruvate + L-Glutamate (R04173, EC 2.6.1.52). Catalysed by phosphoserine aminotransferase: 109037574.
(3) O-Phospho-L-serine => L-Serine. O-Phospho-L-serine + H2O <=> L-Serine + Orthophosphate (R00582, EC 3.1.3.3). Catalysed by phosphoserine phosphatase: 109038386.

[Proline biosynthesis, glutamate => proline (module M00015, complete in this genome)]
(1) L-Glutamate => L-Glutamyl 5-phosphate. ATP + L-Glutamate <=> ADP + L-Glutamyl 5-phosphate (R00239, EC 2.7.2.11). Catalysed by delta-1-pyrroline-5-carboxylate synthetase: P5CS (109035240).
(2) L-Glutamyl 5-phosphate => L-Glutamate 5-semialdehyde. L-Glutamate 5-semialdehyde + Orthophosphate + NADP+ <=> L-Glutamyl 5-phosphate + NADPH + H+ (R03313, EC 1.2.1.41). Catalysed by delta-1-pyrroline-5-carboxylate synthetase: P5CS.
(3) L-Glutamate 5-semialdehyde => (S)-1-Pyrroline-5-carboxylate. L-Glutamate 5-semialdehyde <=> (S)-1-Pyrroline-5-carboxylate + H2O (R03314). Non-enzymatic.
(4) (S)-1-Pyrroline-5-carboxylate => L-Proline. L-Proline + NADP+ <=> (S)-1-Pyrroline-5-carboxylate + NADPH + H+ (R01251, EC 1.5.1.2). Catalysed by pyrroline-5-carboxylate reductase: 109031916, P5cr (109038615), 109039069, 109041473.

[Cysteine biosynthesis, homocysteine + serine => cysteine (module M00338, complete in this genome)]
(1) L-Serine + L-Homocysteine => L-Cystathionine. L-Serine + L-Homocysteine <=> L-Cystathionine + H2O (R01290, EC 4.2.1.22). Catalysed by cystathionine beta-synthase: Cbs (109033511).
(2) L-Cystathionine => L-Cysteine. L-Cystathionine + H2O <=> L-Cysteine + Ammonia + 2-Oxobutanoate (R01001, EC 4.4.1.1). Catalysed by cystathionine gamma-lyase: 109035030, 109040361.

[Further reactions]
  3-Methyl-2-oxobutanoic acid <=> L-Valine. L-Valine + 2-Oxoglutarate <=> 3-Methyl-2-oxobutanoic acid + L-Glutamate (R01214, EC 2.6.1.42). Catalysed by branched-chain amino acid aminotransferase: Bcat (109032243).
  (S)-3-Methyl-2-oxopentanoic acid <=> L-Isoleucine. L-Isoleucine + 2-Oxoglutarate <=> (S)-3-Methyl-2-oxopentanoic acid + L-Glutamate (R02199, EC 2.6.1.42). Catalysed by branched-chain amino acid aminotransferase: Bcat.
  L-Threonine => 2-Oxobutanoate. L-Threonine <=> 2-Oxobutanoate + Ammonia (R00996, EC 4.3.1.19). Catalysed by threonine dehydratase: Srr (109034054).
  L-Methionine => S-Adenosyl-L-methionine. Orthophosphate + Diphosphate + S-Adenosyl-L-methionine <=> ATP + L-Methionine + H2O (R00177, EC 2.5.1.6). Catalysed by S-adenosylmethionine synthetase: 109033836, Sam-S (109039479).
  N-Acetylornithine => L-Ornithine. N-Acetylornithine + H2O <=> Acetate + L-Ornithine (R00669, EC 3.5.1.14). Catalysed by aminoacylase: 109043553.
  D-Fructose 6-phosphate <=> D-Fructose 1,6-bisphosphate. ATP + D-Fructose 6-phosphate <=> ADP + D-Fructose 1,6-bisphosphate (R00756, EC 2.7.1.11). Catalysed by 6-phosphofructokinase 1: Pfk (109031178).
  D-Fructose 1,6-bisphosphate <=> D-Glyceraldehyde 3-phosphate. D-Fructose 1,6-bisphosphate <=> Glycerone phosphate + D-Glyceraldehyde 3-phosphate (R01068, EC 4.1.2.13). Catalysed by fructose-bisphosphate aldolase, class I: Ald1 (109029808).
  Phenylpyruvate => L-Phenylalanine. L-Phenylalanine + 2-Oxoglutarate <=> Phenylpyruvate + L-Glutamate (R00694, EC 2.6.1.1). Catalysed by aspartate aminotransferase, cytoplasmic: Got1 (109029989), 109044592, 109044593; aspartate aminotransferase, mitochondrial: Got2 (109033438).
  3-(4-Hydroxyphenyl)pyruvate => L-Tyrosine. L-Tyrosine + 2-Oxoglutarate <=> 3-(4-Hydroxyphenyl)pyruvate + L-Glutamate (R00734, EC 2.6.1.1). Catalysed by aspartate aminotransferase, cytoplasmic: Got1, 109044592, 109044593; aspartate aminotransferase, mitochondrial: Got2.
  D-Ribose 5-phosphate => 5-Phospho-alpha-D-ribose 1-diphosphate. ATP + D-Ribose 5-phosphate <=> AMP + 5-Phospho-alpha-D-ribose 1-diphosphate (R01049, EC 2.7.6.1). Catalysed by ribose-phosphate pyrophosphokinase: Prps (109030737).
  Pyruvate => Oxaloacetate. ATP + Pyruvate + HCO3- <=> ADP + Orthophosphate + Oxaloacetate (R00344, EC 6.4.1.1). Catalysed by pyruvate carboxylase: PCB (109029627).
  L-Aspartate <=> Oxaloacetate. L-Aspartate + 2-Oxoglutarate <=> Oxaloacetate + L-Glutamate (R00355, EC 2.6.1.1). Catalysed by aspartate aminotransferase, cytoplasmic: Got1, 109044592, 109044593; aspartate aminotransferase, mitochondrial: Got2.
  L-Aspartate => L-Asparagine. ATP + L-Aspartate + L-Glutamine + H2O <=> AMP + Diphosphate + L-Asparagine + L-Glutamate (R00578, EC 6.3.5.4). Catalysed by asparagine synthase (glutamine-hydrolysing): AsnS (109033116).
  L-Glutamate => L-Glutamine. ATP + L-Glutamate + Ammonia <=> ADP + Orthophosphate + L-Glutamine (R00253, EC 6.3.1.2). Catalysed by glutamine synthetase: Gs2 (109034482).
  L-Threonine <=> Glycine. L-Threonine <=> Glycine + Acetaldehyde (R00751, EC 4.1.2.48). Catalysed by threonine aldolase: 109037639.
  Glycine <=> L-Serine. 5,10-Methylenetetrahydrofolate + Glycine + H2O <=> Tetrahydrofolate + L-Serine (R00945, EC 2.1.2.1). Catalysed by glycine hydroxymethyltransferase: Shmt (109035477), 109039511.
  L-Serine => Pyruvate. L-Serine <=> Pyruvate + Ammonia (R00220, EC 4.3.1.19). Catalysed by threonine dehydratase: Srr.
  2-Oxoglutarate <=> L-Glutamate. L-Alanine + 2-Oxoglutarate <=> Pyruvate + L-Glutamate (R00258, EC 2.6.1.2). Catalysed by alanine transaminase: 109043435, 109043491.
  (S)-1-Pyrroline-5-carboxylate => L-Proline. L-Proline + NAD+ <=> (S)-1-Pyrroline-5-carboxylate + NADH + H+ (R01248, EC 1.5.1.2). Catalysed by pyrroline-5-carboxylate reductase: 109031916, P5cr, 109039069, 109041473.
  L-Phenylalanine => L-Tyrosine. Tetrahydrobiopterin + L-Phenylalanine + Oxygen <=> Dihydrobiopterin + L-Tyrosine + H2O (R01795, EC 1.14.16.1). Catalysed by phenylalanine-4-hydroxylase: Hn (109037480).
  L-Leucine <=> 4-Methyl-2-oxopentanoate. L-Leucine + 2-Oxoglutarate <=> 4-Methyl-2-oxopentanoate + L-Glutamate (R01090, EC 2.6.1.42). Catalysed by branched-chain amino acid aminotransferase: Bcat.

[Other genes on the map]
  109029618: putative glutamate synthase [NADPH] isoform X1 [K00264; EC 1.4.1.14]

[Modules complete in this genome]
  Serine biosynthesis, glycerate-3P => serine (M00020)
  Cysteine biosynthesis, homocysteine + serine => cysteine (M00338)
  Citrate cycle, first carbon oxidation, oxaloacetate => 2-oxoglutarate (M00010)
  Glycolysis, core module involving three-carbon compounds (M00002)
  PRPP biosynthesis, ribose-5P => PRPP (M00005)
  Pentose phosphate pathway, non-oxidative phase, fructose-6P => ribose-5P (M00007)
  Proline biosynthesis, glutamate => proline (M00015)
